# Cardiolipin Biosynthesis CL(10:0/11:0/12:0/15:0) (SMP0175906, PW177598)

Organism: Homo sapiens
Category: Metabolic

## Reactions among these elements
1. Dihydroxyacetone phosphate + NADH => Glycerol 3-phosphate + NAD; catalyst: Glycerol-3-phosphate dehydrogenase [NAD(+)], cytoplasmic (GPD1)
2. Decanoyl-CoA + Glycerol 3-phosphate => Coenzyme A + LysoPA(10:0/0:0); catalyst: Glycerol-3-phosphate acyltransferase (GPAM), glycerol-3-phosphate acyltransferase

## Proteins
Glycerol-3-phosphate dehydrogenase [NAD(+)], cytoplasmic (GPD1, P21695); 1-Acyl-sn-glycerol-3-phosphate acyltransferase epsilon (AGPAT5, Q9NUQ2); Phosphatidate cytidylyltransferase 2 (CDS2, O95674); CDP-diacylglycerol--glycerol-3-phosphate 3-phosphatidyltransferase, mitochondrial (PGS1, Q32NB8); Phosphatidylglycerophosphatase and protein-tyrosine phosphatase 1 (PTPMT1, Q8WUK0); Cardiolipin synthase (CRLS1, Q9UJA2); Glycerol-3-phosphate acyltransferase

## Genes in the diagram
GPAM

## Metabolites
CDP-DG(12:0/15:0); Coenzyme A; Cytidine monophosphate; Cytidine triphosphate; Decanoyl-CoA; Dihydroxyacetone phosphate; Glycerol 3-phosphate; Hydrogen Ion; LysoPA(10:0/0:0); NAD; NADH; PG(16:0/16:0); Phosphate; Pyrophosphate; Undecanoyl-CoA; Water

## Summary
Cardiolipin (CL) is an important component of the inner mitochondrial membrane where it constitutes about 20% of the total lipid composition. It is essential for the optimal function of numerous enzymes that are involved in mitochondrial energy metabolism (Wikipedia). Cardiolipin biosynthesis occurs mainly in the mitochondria, but there also exists an alternative synthesis route for CDP-diacylglycerol that takes place in the endoplasmic reticulum. This second route may supplement this pathway. All membrane-localized enzymes are coloured dark green in the image. First, dihydroxyacetone phosphate (or glycerone phosphate) from glycolysis is used by the cytosolic enzyme glycerol-3-phosphate dehydrogenase [NAD(+)] to synthesize sn-glycerol 3-phosphate. Second, the mitochondrial outer membrane enzyme glycerol-3-phosphate acyltransferase esterifies an acyl-group to the sn-1 position of sn-glycerol 3-phosphate to form 1-acyl-sn-glycerol 3-phosphate (lysophosphatidic acid or LPA). Third, the enzyme 1-acyl-sn-glycerol-3-phosphate acyltransferase converts LPA into phosphatidic acid (PA or 1,2-diacyl-sn-glycerol 3-phosphate) by esterifying an acyl-group to the sn-2 position of the glycerol backbone. PA is then transferred to the inner mitochondrial membrane to continue cardiolipin synthesis. Fourth, magnesium-dependent phosphatidate cytidylyltransferase catalyzes the conversion of PA into CDP-diacylglycerol. Fifth, CDP-diacylglycerol--glycerol-3-phosphate 3-phosphatidyltransferase synthesizes phosphatidylglycerophosphate (PGP). Sixth, phosphatidylglycerophosphatase and protein-tyrosine phosphatase dephosphorylates PGP to form phosphatidylglycerol (PG). Last, cardiolipin synthase catalyzes the synthesis of cardiolipin by transferring a phosphatidyl group from a second CDP-diacylglycerol to PG. It requires a divalent metal cation cofactor.

## References
PMID 16678169, PMID 21173190, PMID 22409430, PMID 16460752, PMID 24549054, PMID 7772607, PMID 14702039, PMID 17974005